Pathway: Biosynthesis of nucleotide sugars - Pseudorca crassidens (false killer whale)
KEGG pathway pcrs01250
Organism: Pseudorca crassidens (false killer whale)
Projected from a reference pathway through KEGG orthologs, so not all of it need apply to this organism.
Only part of this genome's gene assignments is listed here.
Class: Pathway map

## UDP-Glc biosynthesis, Glc => UDP-Glc (module M00549, complete in this genome)
Step 1: alpha-D-Glucose => alpha-D-Glucose 6-phosphate. ATP + alpha-D-Glucose <=> ADP + alpha-D-Glucose 6-phosphate (R01786, EC 2.7.1.1). Catalysed by hexokinase: HK2 (137206043), HK1 (137209263), HKDC1 (137209264), HK3 (137222047).
Step 2: alpha-D-Glucose 6-phosphate => D-Glucose 1-phosphate. D-Glucose 1-phosphate <=> alpha-D-Glucose 6-phosphate (R00959, EC 5.4.2.2). Catalysed by phosphoglucomutase: PGM1 (137218815).
Step 3: D-Glucose 1-phosphate => UDP-glucose. Reaction R00289.

## Further reactions
  UDP-N-acetyl-alpha-D-glucosamine => N-Acetyl-D-mannosamine. UDP-N-acetyl-alpha-D-glucosamine + H2O <=> N-Acetyl-D-mannosamine + UDP (R00414, EC 3.2.1.183). Catalysed by bifunctional UDP-N-acetylglucosamine 2-epimerase / N-acetylmannosamine kinase: GNE (137227691).
  N-Acetyl-D-mannosamine => N-Acetyl-D-mannosamine 6-phosphate. ATP + N-Acetyl-D-mannosamine <=> ADP + N-Acetyl-D-mannosamine 6-phosphate (R02705, EC 2.7.1.60). Catalysed by bifunctional UDP-N-acetylglucosamine 2-epimerase / N-acetylmannosamine kinase: GNE.
  CMP-N-acetylneuraminate <=> CMP-N-glycoloylneuraminate. CMP-N-acetylneuraminate + 2 Ferrocytochrome b5 + Oxygen + 2 H+ <=> CMP-N-glycoloylneuraminate + 2 Ferricytochrome b5 + H2O (R01115, EC 1.14.18.2). Catalysed by CMP-N-acetylneuraminate monooxygenase: LOC137231652 (137231652).
  UDP-glucose => UDP-glucuronate. UDP-glucose + H2O + 2 NAD+ <=> UDP-glucuronate + 2 NADH + 2 H+ (R00286, EC 1.1.1.22). Catalysed by UDPglucose 6-dehydrogenase: UGDH (137223638).
  D-Mannose => D-Mannose 6-phosphate. ATP + D-Mannose <=> ADP + D-Mannose 6-phosphate (R01326, EC 2.7.1.1). Catalysed by hexokinase: HK2, HK1, HKDC1, HK3.
  UDP-glucose <=> UDP-alpha-D-galactose (R00291, EC 5.1.3.2). Catalysed by UDP-glucose 4-epimerase: GALE (137217239).
  D-Fructose => D-Fructose 6-phosphate. ATP + D-Fructose <=> ADP + D-Fructose 6-phosphate (R00760, EC 2.7.1.1). Catalysed by hexokinase: HK2, HK1, HKDC1, HK3.
  D-Glucosamine => D-Glucosamine 6-phosphate. ATP + D-Glucosamine <=> ADP + D-Glucosamine 6-phosphate (R01961, EC 2.7.1.1). Catalysed by hexokinase: HK2, HK1, HKDC1, HK3.

## Modules complete in this genome
  UDP-Glc biosynthesis, Glc => UDP-Glc (M00549)
  GDP-Man biosynthesis, Man => GDP-Man (M01015)
